EMBL GEMs Porphyromonas asaccharolytica DSM 20707: Purine and Pyrimidine Biosynthesis
Organism: Porphyromonas asaccharolytica DSM 20707
21 reactions and 21 genes.
The model file names no subsystems; reactions are grouped by the subsystem or pathway that their identifiers have in BiGG, VMH, KEGG or MetaCyc, so a group may be only a fragment of its pathway.

- L-Aspartate + GTP + IMP → N6-(1,2-Dicarboxyethyl)-AMP + GDP + 2 H+ + Phosphate in the cytosol. Adenylosuccinate synthase (EC 6.3.4.4), encoded by PORAS_RS07810.
- N6-(1,2-Dicarboxyethyl)-AMP ⇌ AMP + Fumarate in the cytosol. Adenylsuccinate lyase (EC 4.3.2.2), encoded by purB.
- (S)-2-[5-Amino-1-(5-phospho-D-ribosyl)imidazole-4-carboxamido]succinate ⇌ 5-Amino-1-(5-Phospho-D-ribosyl)imidazole-4-carboxamide + Fumarate in the cytosol. Adenylosuccinate lyase (EC 4.3.2.2), encoded by purB.
- 10-Formyltetrahydrofolate + 5-Amino-1-(5-Phospho-D-ribosyl)imidazole-4-carboxamide ⇌ 5-Formamido-1-(5-phospho-D-ribosyl)imidazole-4-carboxamide + 5,6,7,8-Tetrahydrofolate in the cytosol. Phosphoribosylaminoimidazolecarboxamide formyltransferase (EC 2.1.2.3), encoded by purH.
- H2O + IMP ⇌ 5-Formamido-1-(5-phospho-D-ribosyl)imidazole-4-carboxamide in the cytosol. IMP cyclohydrolase (EC 3.5.4.10), encoded by purH.
- 10-Formyltetrahydrofolate + N1-(5-Phospho-D-ribosyl)glycinamide ⇌ N2-Formyl-N1-(5-phospho-D-ribosyl)glycinamide + H+ + 5,6,7,8-Tetrahydrofolate in the cytosol. Phosphoribosylglycinamide formyltransferase (EC 2.1.2.2), encoded by purN.
- ATP + N2-Formyl-N1-(5-phospho-D-ribosyl)glycinamide + L-Glutamine + H2O → ADP + 2-(Formamido)-N1-(5-phospho-D-ribosyl)acetamidine + L-Glutamate + H+ + Phosphate in the cytosol. Phosphoribosylformylglycinamidine synthase (EC 6.3.5.3), encoded by purL.
- ATP + 2-(Formamido)-N1-(5-phospho-D-ribosyl)acetamidine → ADP + 5-amino-1-(5-phospho-D-ribosyl)imidazole + 2 H+ + Phosphate in the cytosol. Phosphoribosylaminoimidazole synthase (EC 6.3.3.1), encoded by PORAS_RS03570.
- L-Aspartate + Carbamoyl phosphate → N-Carbamoyl-L-aspartate + H+ + Phosphate in the cytosol. Aspartate carbamoyltransferase (EC 2.1.3.2), encoded by WP_004330350.1 or carB or (pyrI and WP_004330350.1).
- (S)-Dihydroorotate + H2O ⇌ N-Carbamoyl-L-aspartate + H+ in the cytosol. Dihydroorotase (EC 3.5.2.3), encoded by PORAS_RS00610 or carB.
- ATP + L-Glutamine + H2O + UTP → ADP + CTP + L-Glutamate + 2 H+ + Phosphate in the cytosol. CTP synthase (glutamine) (EC 6.3.4.2), encoded by PORAS_RS05485.
- (S)-Dihydroorotate + Menaquinone 8 → Menaquinol 8 + Orotate in the cytosol. Dihydroorotic acid (menaquinone-8), encoded by WP_013760640.1 and PORAS_RS06495.
- Orotidine 5'-phosphate + Diphosphate ⇌ Orotate + 5-Phospho-alpha-D-ribose 1-diphosphate in the cytosol. Orotate phosphoribosyltransferase (EC 2.4.2.10), encoded by pyrE.
- L-Glutamine + H2O + 5-Phospho-alpha-D-ribose 1-diphosphate → L-Glutamate + Diphosphate + 5-Phospho-beta-D-ribosylamine in the cytosol. Glutamine phosphoribosyldiphosphate amidotransferase (EC 2.4.2.14), encoded by PORAS_RS05475.
- ATP + Glycine + 5-Phospho-beta-D-ribosylamine ⇌ ADP + N1-(5-Phospho-D-ribosyl)glycinamide + H+ + Phosphate in the cytosol. Phosphoribosylglycinamide synthase (EC 6.3.4.13), encoded by purD.
- H2O + IMP + NAD+ → H+ + NADH + Xanthosine 5'-phosphate in the cytosol. IMP dehydrogenase (EC 1.1.1.205), encoded by PORAS_RS04245.
- ATP + Ammonium + Xanthosine 5'-phosphate → AMP + GMP + 2 H+ + Diphosphate in the cytosol. GMP synthase (EC 6.3.5.2), encoded by guaA.
- DATP + GMP ⇌ DADP + GDP in the cytosol. Guanylate kinase  GMPdATP (EC 2.7.4.8), encoded by gmk.
- ATP + L-Glutamine + H2O + Xanthosine 5'-phosphate → AMP + L-Glutamate + GMP + 2 H+ + Diphosphate in the cytosol. GMP synthase (EC 6.3.5.2), encoded by guaA.
- H+ + Orotidine 5'-phosphate → CO2 + UMP in the cytosol. Orotidine-5'-phosphate decarboxylase (EC 4.1.1.23), encoded by pyrF.
- 5-amino-1-(5-phospho-D-ribosyl)imidazole-4-carboxylate + L-Aspartate + ATP → (S)-2-[5-Amino-1-(5-phospho-D-ribosyl)imidazole-4-carboxamido]succinate + ADP + H+ + Phosphate in the cytosol. Phosphoribosylaminoimidazolesuccinocarboxamide synthase (EC 6.3.2.6), encoded by PORAS_RS00885.